One subsystem of KBase model GCF_000011025.1, a genome-scale metabolic model of Rothia mucilaginosa DY-18: 3 reactions and 3 genes.
The model file names no subsystems; reactions are grouped by the subsystem or pathway that their identifiers have in BiGG, VMH, KEGG or MetaCyc, so a group may be only a fragment of its pathway.

1. ATP:D-fructose-6-phosphate 1-phosphotransferase, EC 2.7.1.11
   ATP + D-fructose-6-phosphate ⇌ ADP + H+ + D-fructose-1,6-bisphosphate  (cytosol)
   Genes: RMDY18_RS01875

2. D-Fructose-1,6-bisphosphate 1-phosphohydrolase, EC 3.1.3.11
   H2O + D-fructose-1,6-bisphosphate → Phosphate + D-fructose-6-phosphate  (cytosol)
   Genes: RMDY18_RS07115

3. D-fructose-1,6-bisphosphate D-glyceraldehyde-3-phosphate-lyase (glycerone-phosphate-forming), EC 4.1.2.13
   D-fructose-1,6-bisphosphate ⇌ Glycerone-phosphate + Glyceraldehyde3-phosphate  (cytosol)
   Genes: RMDY18_RS00375

Subsystem: Methane metabolism